Lactobacillus gasseri DSM 14869 (Tjmoutinho/Lactobacillus): Propanoate metabolism
Organism: Lactobacillus gasseri DSM 14869
6 reactions and 9 genes.
The model file names no subsystems; reactions are grouped by the subsystem or pathway that their identifiers have in BiGG, VMH, KEGG or MetaCyc, so a group may be only a fragment of its pathway.

- Pyruvate + D-methylmalonyl-CoA ⇌ Oxaloacetate + Propionyl-CoA in the cytosol. (S)-2-Methyl-3-oxopropanoyl-CoA:pyruvate carboxyltransferase (EC 2.1.3.1), encoded by 1380360_._3_._peg_._479.
- Pyruvate + Malonyl-CoA ⇌ Acetyl-CoA + Oxaloacetate in the cytosol. Malonyl-CoA:pyruvate carboxytransferase (EC 2.1.3.1), encoded by 1380360_._3_._peg_._479.
- Phosphate + Propionyl-CoA ⇌ CoA + Propionyl phosphate in the cytosol. propanoyl-CoA:phosphate propanoyltransferase (EC 2.3.1.-, 2.3.1.222, 2.3.1.8), encoded by 1380360_._3_._peg_._246.
- ATP + Propionate ⇌ ADP + Propionyl phosphate in the cytosol. ATP:propanoate phosphotransferase (EC 2.7.2.1, 2.7.2.15), encoded by 1380360_._3_._peg_._1067 or 1380360_._3_._peg_._275.
- NADP + CoA + 3-Oxopropanoate ⇌ NADPH + H+ + Malonyl-CoA in the cytosol. 3-oxopropanoate:NADP+ oxidoreductase (CoA-malonylating) (EC 1.2.1.-, 1.2.1.18, 1.2.1.75), encoded by 1380360_._3_._peg_._497.
- NAD + 2-Hydroxybutyrate ⇌ NADH + H+ + 2-Oxobutyrate in the cytosol. 2-Hydroxybutyrate:NAD+ oxidoreductase (EC 1.1.1.27), encoded by 1380360_._3_._peg_._1225 or 1380360_._3_._peg_._1541 or 1380360_._3_._peg_._30 or 1380360_._3_._peg_._751.